peptidoglycan recycling II in an organism or community that the file does not name
Subsystem of GCA_000742135.1 (dienerlab/2026_strain_course), a genome-scale metabolic model of an organism or community that the file does not name. It holds 14 reactions and 9 genes.

1. chitobiose N-acetylglucosaminohydrolase (rxn00016_c0), EC 3.2.1.52
   H2O + Chitobiose → 2 N-Acetyl-D-glucosamine  (cytosol)
   Genes: KN046818_1_1573

2. beta-D-Galactosyl-1,4-beta-D-glucosylceramide N-acetylhexosaminohydrolase (rxn02495_c0), EC 3.2.1.52
   H2O + GA2 → LacCer + N-Acetyl-D-chondrosamine  (cytosol)
   Genes: KN046818_1_1573

3. N-Acetylmuramoyl-Ala amidohydrolase (rxn02875_c0), EC 3.5.1.28
   H2O + N-Acetylmuramoyl-Ala ⇌ L-Alanine + N-Acetyl-D-muramoate  (cytosol)
   Genes: KN046818_1_1377 or KN046818_1_179 or KN046818_1_3368 or KN046818_1_3829 or KN046818_1_569

4. Trihexosylceramide N-acetylhexosaminohydrolase (rxn02922_c0), EC 3.2.1.52
   H2O + Globoside → N-Acetyl-D-chondrosamine + Trihexosylceramide  (cytosol)
   Genes: KN046818_1_1573

5. N-Acetyl-D-galactosaminyl-(N-acetylneuraminyl)-D-galactosyl-D- glucosylceramide N-acetylhexosaminohydrolase (rxn06737_c0), EC 3.2.1.52
   H2O + GM2 → N-Acetyl-D-chondrosamine + GM3  (cytosol)
   Genes: KN046818_1_1573

6. murein L,D-carboxypeptidase (murein5px4p) (periplasm) (rxn08926_c0), EC 3.4.17.13
   H2O + two disacharide linked murein units, pentapeptide crosslinked tetrapeptide (A2pm->D-ala) (middle of chain) ⇌ Ala-Ala + two disacharide linked murein units, tripeptide crosslinked tetrapeptide (A2pm->D-ala) (middle of chain)  (cytosol)
   Genes: KN046818_1_2417 or KN046818_1_2675 or KN046818_1_3990

7. murein L,D-carboxypeptidase (murein5p5p) (periplasm) (rxn08928_c0), EC 3.4.17.13
   H2O + two linked disacharide pentapeptide murein units (uncrosslinked, middle of chain) ⇌ Ala-Ala + two linked disacharide pentapeptide and tripeptide murein units (uncrosslinked, middle of chain)  (cytosol)
   Genes: KN046818_1_2417 or KN046818_1_2675 or KN046818_1_3990

8. murein L,D-carboxypeptidase (murein4p4p) (periplasm) (rxn08927_c0), EC 3.4.17.13
   H2O + two linked disacharide tetrapeptide murein units (uncrosslinked, middle of chain) ⇌ D-Alanine + two linked disacharide tetrapeptide and tripeptide murein units (uncrosslinked, middle of chain)  (cytosol)
   Genes: KN046818_1_2417 or KN046818_1_2675 or KN046818_1_3990

9. murein L,D-carboxypeptidase (murein4p3p) (periplasm) (rxn08929_c0), EC 3.4.17.13
   H2O + two linked disacharide tetrapeptide and tripeptide murein units (uncrosslinked, middle of chain) ⇌ D-Alanine + two linked disacharide tripeptide murein units (uncrosslinked, middle of chain)  (cytosol)
   Genes: KN046818_1_2417 or KN046818_1_2675 or KN046818_1_3990

10. murein L,D-carboxypeptidase (murein5px3p) (periplasm) (rxn08930_c0), EC 3.4.17.13
   H2O + two disacharide linked murein units, pentapeptide corsslinked tripeptide (A2pm->A2pm) (middle of chain) → Ala-Ala + two disacharide linked murein units, tripeptide crosslinked tripeptide (A2pm->A2pm) (middle of chain)  (cytosol)
   Genes: KN046818_1_2417 or KN046818_1_2675 or KN046818_1_3990

11. chitobiose N-acetylglucosaminohydrolase (rxn15005_c0), EC 3.2.1.52
   H2O + Chitobiose → 2 N-Acetyl-beta-D-glucosamine  (cytosol)
   Genes: KN046818_1_1573

12. beta-D-Galactosyl-1,4-beta-D-glucosylceramide N-acetylhexosaminohydrolase (rxn15406_c0), EC 3.2.1.52
   H2O + GA2 → LacCer + N-Acetyl-beta-D-galactosamine  (cytosol)
   Genes: KN046818_1_1573

13. Trihexosylceramide N-acetylhexosaminohydrolase (rxn15451_c0), EC 3.2.1.52
   H2O + Globoside → Trihexosylceramide + N-Acetyl-beta-D-galactosamine  (cytosol)
   Genes: KN046818_1_1573

14. N-Acetyl-D-galactosaminyl-(N-acetylneuraminyl)-D-galactosyl-D- glucosylceramide N-acetylhexosaminohydrolase (rxn15478_c0), EC 3.2.1.52
   H2O + GM2 → GM3 + N-Acetyl-beta-D-galactosamine  (cytosol)
   Genes: KN046818_1_1573

Genes: KN046818_1_1573, KN046818_1_1377, KN046818_1_179, KN046818_1_3368, KN046818_1_3829, KN046818_1_569, KN046818_1_2417, KN046818_1_2675, KN046818_1_3990